Legionella pneumophila subsp. pneumophila str. Philadelphia 1 SEED model (ModelSEED/ProjectNotebooks): Formaldehyde assimilation: Ribulose monophosphate pathway
Organism: Legionella pneumophila subsp. pneumophila str. Philadelphia 1
7 reactions and 6 genes.

1. beta-D-Glucose 6-phosphate ketol-isomerase, EC 5.3.1.9
   beta-D-Glucose 6-phosphate ⇌ D-fructose-6-phosphate  (cytosol)
   Genes: peg.1341

2. D-Glucose-6-phosphate ketol-isomerase, EC 5.3.1.9
   D-glucose-6-phosphate ⇌ D-fructose-6-phosphate  (cytosol)
   Genes: peg.1341

3. L-Glutamine:D-fructose-6-phosphate aminotransferase (hexose, EC 2.6.1.16
   L-Glutamine + D-fructose-6-phosphate ⇌ L-Glutamate + D-Glucosamine phosphate  (cytosol)
   Genes: peg.2776

4. 6-Phospho-D-gluconate hydro-lyase, EC 4.2.1.12
   6-Phospho-D-gluconate → H2O + 2-Keto-3-deoxy-6-phosphogluconate  (cytosol)
   Genes: peg.2018

5. 2-dehydro-3-deoxy-D-gluconate-6-phosphate, EC 4.1.2.14
   2-Keto-3-deoxy-6-phosphogluconate ⇌ Pyruvate + Glyceraldehyde3-phosphate  (cytosol)
   Genes: peg.2020

6. D-Fructose-1,6-bisphosphate D-glyceraldehyde-3-phosphate-lyase, EC 4.1.2.13
   D-fructose-1,6-bisphosphate ⇌ Glycerone-phosphate + Glyceraldehyde3-phosphate  (cytosol)
   Genes: peg.2083

7. D-Glucose-6-phosphate:NADP+ 1-oxoreductase, EC 1.1.1.49
   NADP + D-glucose-6-phosphate ⇌ NADPH + H+ + 6-phospho-D-glucono-1-5-lactone  (cytosol)
   Genes: peg.2016